Pathway: Homologous recombination - Wolbachia endosymbiont of Drosophila santomea
KEGG pathway wer03440
Organism: Wolbachia endosymbiont of Drosophila santomea (Prokaryotes > Bacteria > Alphaproteobacteria > Wolbachia)
Genes are placed on KEGG's reference pathway by orthology. The organism may not use every step.
Only part of this genome's gene assignments is listed here.
Class: Genetic Information Processing > Replication and repair

Genes
  pnp (wSan_06570): Polynucleotide nucleotidyltransferase [K00962; EC 2.7.7.8]
  ruvC (wSan_01210): Crossover junction endodeoxyribonuclease RuvC [K01159; EC 3.1.21.10]
  dnaB (wSan_02730): Replicative DNA helicase [K02314; EC 5.6.2.3]
  wSan_11050: DnaB domain protein [K02314; EC 5.6.2.3]
  dnaG (wSan_02680): DNA primase [K02316; EC 2.7.7.101]
  dnaE (wSan_05190): DNA polymerase III, alpha subunit [K02337; EC 2.7.7.7]
  dnaN (wSan_07600): DNA polymerase III, beta subunit [K02338; EC 2.7.7.7]
  wSan_02820: DNA polymerase III, delta subunit, putative [K02340; EC 2.7.7.7]
  wSan_05510: DNA polymerase III, delta' subunit, putative [K02341; EC 2.7.7.7]
  dnaQ (wSan_00910): DNA polymerase III, epsilon subunit [K02342; EC 2.7.7.7]
  dnaX (wSan_07550): DNA polymerase III, gamma and tau subunits [K02343; EC 2.7.7.7]
  ssb (wSan_05150): single-strand DNA-binding protein [K03111]
  ruvB (wSan_08000): Holliday junction DNA helicase RuvB [K03551; EC 5.6.2.4]
  recA (wSan_07450): recombination protein RecA [K03553]
  recO (wSan_02000): DNA repair protein RecO (recombination protein O) [K03584]
  recF (wSan_12090): DNA replication and repair protein RecF [K03629]
  recG (wSan_05560): ATP-dependent DNA helicase RecG [K03655; EC 5.6.2.4]
  uvrD (wSan_06320): DNA helicase II [K03657; EC 5.6.2.4]
  priA (wSan_08540): Primosomal protein N', superfamily II helicase, PriA [K04066; EC 5.6.2.4]
  recR (wSan_08700): recombination protein RecR [K06187]
  recJ (wSan_02320): single-stranded-DNA-specific exonuclease [K07462; EC 3.1.-.-]
  wSan_02770: UvrD-like helicase [K16898; EC 5.6.2.4, 3.1.-.-]
  wSan_06510: Uncharacterized protein [K16899; EC 5.6.2.4, 3.1.-.-]
